EMBL GEMs Lactobacillus florum DSM 22689 JCM 16035: Inorganic Ion Transport and Metabolism
Organism: Lactobacillus florum DSM 22689 JCM 16035
14 reactions and 6 genes.
The model file names no subsystems; reactions are grouped by the subsystem or pathway that their identifiers have in BiGG, VMH, KEGG or MetaCyc, so a group may be only a fragment of its pathway.

reaction | equation | compartment | EC | gene rule | PMID
CLt3_2pp: Chloride transport out via proton antiport (2:1) (periplasm) | H+ [cytosol] + 2 Chloride [periplasm] => 2 Chloride [cytosol] + H+ [periplasm] | several | - | WP_082619192.1 | -
COBALT2t3pp: Cobalt (Co+2) transport out via proton antiport (periplasm) | Co2+ [cytosol] + H+ [periplasm] => H+ [cytosol] + Co2+ [periplasm] | several | - | WP_054690170.1 | -
FE2abcpp: Iron (II) transport via ABC system (periplasm) | ATP [cytosol] + H2O [cytosol] + Fe2+ [periplasm] => ADP [cytosol] + Fe2+ [cytosol] + H+ [cytosol] + Phosphate [cytosol] | several | - | WP_054690162.1 | -
FEROpp: Ferroxidase | 4 Fe2+ + 4 H+ + O2 => 4 Fe3+ + 2 H2O | periplasm | 1.16.3.1 | WP_056961371.1 | -
FE3abcpp: Iron (III) transport via ABC system (periplasm to cytoplasm) | ATP [cytosol] + H2O [cytosol] + Fe3+ [periplasm] => ADP [cytosol] + Fe3+ [cytosol] + H+ [cytosol] + Phosphate [cytosol] | several | 3.6.3.30 | - | -
H2SO: Hydrogen sulfide oxidation | Hydrogen sulfide + 2 O2 => 2 H+ + Sulfate | cytosol | - | - | -
MG2uabcpp: Magnesium (Mg+2) ABC transporter (ubtake, periplasm) | ATP [cytosol] + H2O [cytosol] + Magnesium [periplasm] => ADP [cytosol] + H+ [cytosol] + Magnesium [cytosol] + Phosphate [cytosol] | several | 3.6.3.2 | WP_051393786.1 | -
MN2t3pp: Manganese (Mn+2) transport out via proton antiport (periplasm) | Mn2+ [cytosol] + H+ [periplasm] => H+ [cytosol] + Mn2+ [periplasm] | several | - | WP_054690170.1 | -
NH4tpp: Ammonia reversible transport (periplasm) | Ammonium [periplasm] <=> Ammonium [cytosol] | several | - | WP_056961876.1 (can also be spontaneous) | -
O2tpp: O2 transport via diffusion (periplasm) | O2 [periplasm] <=> O2 [cytosol] | several | - | none (spontaneous) | -
NI2t3pp: Nickle (Ni+2) transport out via proton antiport (periplasm) | Nickel [cytosol] + H+ [periplasm] => H+ [cytosol] + Nickel [periplasm] | several | - | WP_054690170.1 | -
NI2tpp: Nickel (+2) transport in via permease (no H+) | Nickel [periplasm] => Nickel [cytosol] | several | - | - | -
ZN2t3pp: Zinc (Zn+2) transport out via proton antiport (periplasm) | Zinc [cytosol] + H+ [periplasm] => H+ [cytosol] + Zinc [periplasm] | several | - | WP_054690170.1 | -
ZN2tpp: Zinc transport in via permease (no H+) | Zinc [periplasm] => Zinc [cytosol] | several | - | - | -